Fatty Acid Degradation in Janthinobacterium agaricidamnosum NBRC 102515 = DSM 9628
Subsystem of KBase model GCF_000723165.1, a genome-scale metabolic model of Janthinobacterium agaricidamnosum NBRC 102515 = DSM 9628. It holds 7 reactions and 19 genes.
The model file names no subsystems; reactions are grouped by the subsystem or pathway that their identifiers have in BiGG, VMH, KEGG or MetaCyc, so a group may be only a fragment of its pathway.

- NAD + (S)-3-Hydroxybutyryl-CoA <-> NADH + H+ + Acetoacetyl-CoA in the cytosol. (S)-3-Hydroxybutanoyl-CoA:NAD+ oxidoreductase (EC 1.1.1.211, 1.1.1.35), encoded by GJA_RS18660 and GJA_RS01870 and GJA_RS22445 and GJA_RS11275. KEGG R01975.
- 2 Acetyl-CoA <-> CoA + Acetoacetyl-CoA in the cytosol. Acetyl-CoA:acetyl-CoA C-acetyltransferase (EC 2.3.1.9), encoded by (GJA_RS16595 and GJA_RS22440 and GJA_RS24005 and GJA_RS00230 and GJA_RS11300) or (GJA_RS16595 and GJA_RS22440 and GJA_RS24005 and GJA_RS00230 and GJA_RS11300 and GJA_RS01325 and GJA_RS03915). KEGG R00238.
- NADH + H+ + (2E)-Octenoyl-CoA -> NAD + Octanoyl-CoA in the cytosol. acyl-CoA dehydrogenase (octanoyl-CoA), encoded by GJA_RS03745.
- NADH + H+ + (2E)-Tetradecenoyl-CoA -> NAD + Myristoyl-CoA in the cytosol. acyl-CoA dehydrogenase (tetradecanoyl-CoA), encoded by GJA_RS03745.
- (S)-3-Hydroxybutyryl-CoA <-> (R)-3-Hydroxybutanoyl-CoA in the cytosol. (S)-3-Hydroxybutanoyl-CoA 3-epimerase (EC 5.1.2.3), encoded by GJA_RS11275. KEGG R03276.
- (S)-3-Hydroxybutyryl-CoA <-> H2O + Crotonyl-CoA in the cytosol. (S)-3-Hydroxybutanoyl-CoA hydro-lyase (EC 4.2.1.-, 4.2.1.17, 4.2.1.55), encoded by GJA_RS21765 and GJA_RS18615 and GJA_RS22445 and GJA_RS11475 and GJA_RS11275 and GJA_RS10365 and GJA_RS22435 and GJA_RS03070. KEGG R03026.
- Crotonyl-CoA + FADH2 -> FAD + H+ + Butyryl-CoA in the cytosol. Butanoyl-CoA:oxygen 2-oxidoreductase (EC 1.3.3.6, 1.3.8.1, 1.3.99.-), encoded by GJA_RS00235. KEGG R01175.